Cardiolipin Biosynthesis CL(22:6(4Z,7Z,10Z,13Z,16Z,19Z)/20:5(5Z,8Z,11Z,14Z,17Z)/22:5(7Z,10Z,13Z,16Z,19Z)/22:5(7Z,10Z,13Z,16Z,19Z)) (SMP0338727)

Organism: Mus musculus
Category: Metabolite Pathway / Metabolic

Description
Cardiolipin (CL) is an important component of the inner mitochondrial membrane where it constitutes about 20% of the total lipid composition. It is essential for the optimal function of numerous enzymes that are involved in mitochondrial energy metabolism (Wikipedia). Cardiolipin biosynthesis occurs mainly in the mitochondria, but there also exists an alternative synthesis route for CDP-diacylglycerol that takes place in the endoplasmic reticulum. This second route may supplement this pathway. All membrane-localized enzymes are coloured dark green in the image. First, dihydroxyacetone phosphate (or glycerone phosphate) from glycolysis is used by the cytosolic enzyme glycerol-3-phosphate dehydrogenase [NAD(+)] to synthesize sn-glycerol 3-phosphate. Second, the mitochondrial outer membrane enzyme glycerol-3-phosphate acyltransferase esterifies an acyl-group to the sn-1 position of sn-glycerol 3-phosphate to form 1-acyl-sn-glycerol 3-phosphate (lysophosphatidic acid or LPA). Third, the enzyme 1-acyl-sn-glycerol-3-phosphate acyltransferase converts LPA into phosphatidic acid (PA or 1,2-diacyl-sn-glycerol 3-phosphate) by esterifying an acyl-group to the sn-2 position of the glycerol backbone. PA is then transferred to the inner mitochondrial membrane to continue cardiolipin synthesis. Fourth, magnesium-dependent phosphatidate cytidylyltransferase catalyzes the conversion of PA into CDP-diacylglycerol. Fifth, CDP-diacylglycerol--glycerol-3-phosphate 3-phosphatidyltransferase synthesizes phosphatidylglycerophosphate (PGP). Sixth, phosphatidylglycerophosphatase and protein-tyrosine phosphatase dephosphorylates PGP to form phosphatidylglycerol (PG). Last, cardiolipin synthase catalyzes the synthesis of cardiolipin by transferring a phosphatidyl group from a second CDP-diacylglycerol to PG. It requires a divalent metal cation cofactor.

Reactions among these elements
1. Dihydroxyacetone phosphate + NADH => Glycerol 3-phosphate + NAD; catalysed by Glycerol-3-phosphate dehydrogenase [NAD(+)], cytoplasmic (Gpd1)
2. Docosahexaenoyl-CoA + Glycerol 3-phosphate => Coenzyme A + LysoPA(22:6(4Z,7Z,10Z,13Z,16Z,19Z)/0:0); catalysed by Glycerol-3-phosphate acyltransferase (Gpam)

Proteins
Glycerol-3-phosphate dehydrogenase [NAD(+)], cytoplasmic (Gpd1, P13707); Glycerol-3-phosphate dehydrogenase [NAD(+)], cytoplasmic (Gpd1, Q5DTS5); 1-Acyl-sn-glycerol-3-phosphate acyltransferase epsilon (Agpat5, Q9D1E8); 1-acyl-sn-glycerol-3-phosphate acyltransferase epsilon (Agpat5, Q8CGN6); Phosphatidate cytidylyltransferase 2 (Cds2, Q99L43); Phosphatidate cytidylyltransferase 2 (Cds2, Q6NSU1); CDP-diacylglycerol--glycerol-3-phosphate 3-phosphatidyltransferase, mitochondrial (Pgs1, Q8BHF7); CDP-diacylglycerol--glycerol-3-phosphate 3-phosphatidyltransferase, mitochondrial (Pgs1, Q8R4R7); Phosphatidylglycerophosphatase and protein-tyrosine phosphatase 1 (Ptpmt1, Q66GT5); Phosphatidylglycerophosphatase and protein-tyrosine phosphatase 1 (Ptpmt1, Q9D622); Glycerol-3-phosphate acyltransferase; Cardiolipin synthase

Genes in the diagram
Gpam, Crls1

Metabolites
CDP-DG(22:5(7Z,10Z,13Z,16Z,19Z)/22:5(7Z,10Z,13Z,16Z,19Z)); Coenzyme A; Cytidine monophosphate; Cytidine triphosphate; Dihydroxyacetone phosphate; Docosahexaenoyl-CoA; Eicosapentaenoyl-CoA; Glycerol 3-phosphate; Hydrogen Ion; LysoPA(22:6(4Z,7Z,10Z,13Z,16Z,19Z)/0:0); NAD; NADH; PA(22:6(4Z,7Z,10Z,13Z,16Z,19Z)/20:5(5Z,8Z,11Z,14Z,17Z)); PG(16:0/16:0); Phosphate; Pyrophosphate; Water

References
PMID 3027100, PMID 3755721, PMID 3015943, PMID 1721057, PMID 16682971, PMID 16141072